A KEGG organism pathway
Organism: Scleropages formosus (Asian bonytongue) (Eukaryotes > Animals > Fishes > other Teleostei) (part 1 of 2)
Derived from the reference map by orthology, which does not show that the pathway is active here.

[Reaction sequence 1]
1) Acetyl-[acyl-carrier protein] + Malonyl-[acyl-carrier protein] => Acetoacetyl-[acp]. Acetyl-[acyl-carrier protein] + Malonyl-[acyl-carrier protein] <=> Acetoacetyl-[acp] + CO2 + Acyl-carrier protein (R04355, EC 2.3.1.179, 2.3.1.85). Catalysed by fatty acid synthase, animal type: fasn (108939982); 3-oxoacyl-[acyl-carrier-protein] synthase II: oxsm (108933354).
2) Acetoacetyl-[acp] => (3R)-3-Hydroxybutanoyl-[acyl-carrier protein]. (3R)-3-Hydroxybutanoyl-[acyl-carrier protein] + NADP+ <=> Acetoacetyl-[acp] + NADPH + H+ (R04533, EC 2.3.1.85, 1.1.1.-). Catalysed by fatty acid synthase, animal type: fasn; carbonyl reductase 4 / 3-oxoacyl-[acyl-carrier protein] reductase beta subunit: cbr4 (108922789).
3) (3R)-3-Hydroxybutanoyl-[acyl-carrier protein] => But-2-enoyl-[acyl-carrier protein]. (3R)-3-Hydroxybutanoyl-[acyl-carrier protein] <=> But-2-enoyl-[acyl-carrier protein] + H2O (R04428, EC 2.3.1.85, 4.2.1.-). Catalysed by fatty acid synthase, animal type: fasn; 3-hydroxyacyl-thioester dehydratase, animal type: htd2 (108929815).
4) But-2-enoyl-[acyl-carrier protein] => Butyryl-[acp]. Butyryl-[acp] + NADP+ <=> But-2-enoyl-[acyl-carrier protein] + NADPH + H+ (R04430, EC 2.3.1.85, 1.3.1.-). Catalysed by fatty acid synthase, animal type: fasn; mitochondrial enoyl-[acyl-carrier protein] reductase / trans-2-enoyl-CoA reductase: mecr (108927588).
5) Butyryl-[acp] + Malonyl-[acyl-carrier protein] => 3-Oxohexanoyl-[acp]. Butyryl-[acp] + Malonyl-[acyl-carrier protein] <=> 3-Oxohexanoyl-[acp] + CO2 + Acyl-carrier protein (R04952, EC 2.3.1.179, 2.3.1.85). Catalysed by fatty acid synthase, animal type: fasn; 3-oxoacyl-[acyl-carrier-protein] synthase II: oxsm.
6) 3-Oxohexanoyl-[acp] => (3R)-3-Hydroxyhexanoyl-[acyl-carrier protein]. (3R)-3-Hydroxyhexanoyl-[acyl-carrier protein] + NADP+ <=> 3-Oxohexanoyl-[acp] + NADPH + H+ (R04953, EC 2.3.1.85, 1.1.1.-). Catalysed by fatty acid synthase, animal type: fasn; carbonyl reductase 4 / 3-oxoacyl-[acyl-carrier protein] reductase beta subunit: cbr4.
7) (3R)-3-Hydroxyhexanoyl-[acyl-carrier protein] => trans-Hex-2-enoyl-[acp]. (3R)-3-Hydroxyhexanoyl-[acyl-carrier protein] <=> trans-Hex-2-enoyl-[acp] + H2O (R04954, EC 2.3.1.85, 4.2.1.-). Catalysed by fatty acid synthase, animal type: fasn; 3-hydroxyacyl-thioester dehydratase, animal type: htd2.
8) trans-Hex-2-enoyl-[acp] => Hexanoyl-[acp]. Hexanoyl-[acp] + NADP+ <=> trans-Hex-2-enoyl-[acp] + NADPH + H+ (R04956, EC 2.3.1.85, 1.3.1.-). Catalysed by fatty acid synthase, animal type: fasn; mitochondrial enoyl-[acyl-carrier protein] reductase / trans-2-enoyl-CoA reductase: mecr.
9) Hexanoyl-[acp] + Malonyl-[acyl-carrier protein] => 3-Oxooctanoyl-[acp]. Hexanoyl-[acp] + Malonyl-[acyl-carrier protein] <=> 3-Oxooctanoyl-[acp] + CO2 + Acyl-carrier protein (R04957, EC 2.3.1.179, 2.3.1.85). Catalysed by fatty acid synthase, animal type: fasn; 3-oxoacyl-[acyl-carrier-protein] synthase II: oxsm.
10) 3-Oxooctanoyl-[acp] => (3R)-3-Hydroxyoctanoyl-[acyl-carrier protein]. (3R)-3-Hydroxyoctanoyl-[acyl-carrier protein] + NADP+ <=> 3-Oxooctanoyl-[acp] + NADPH + H+ (R04536, EC 2.3.1.85, 1.1.1.-). Catalysed by fatty acid synthase, animal type: fasn; carbonyl reductase 4 / 3-oxoacyl-[acyl-carrier protein] reductase beta subunit: cbr4.
11) (3R)-3-Hydroxyoctanoyl-[acyl-carrier protein] => trans-Oct-2-enoyl-[acp]. (3R)-3-Hydroxyoctanoyl-[acyl-carrier protein] <=> trans-Oct-2-enoyl-[acp] + H2O (R04537, EC 2.3.1.85, 4.2.1.-). Catalysed by fatty acid synthase, animal type: fasn; 3-hydroxyacyl-thioester dehydratase, animal type: htd2.
12) trans-Oct-2-enoyl-[acp] => Octanoyl-[acp]. Octanoyl-[acp] + NADP+ <=> trans-Oct-2-enoyl-[acp] + NADPH + H+ (R04959, EC 2.3.1.85, 1.3.1.-). Catalysed by fatty acid synthase, animal type: fasn; mitochondrial enoyl-[acyl-carrier protein] reductase / trans-2-enoyl-CoA reductase: mecr.
13) Octanoyl-[acp] + Malonyl-[acyl-carrier protein] => 3-Oxodecanoyl-[acp]. Octanoyl-[acp] + Malonyl-[acyl-carrier protein] <=> 3-Oxodecanoyl-[acp] + CO2 + Acyl-carrier protein (R04960, EC 2.3.1.179, 2.3.1.85). Catalysed by fatty acid synthase, animal type: fasn; 3-oxoacyl-[acyl-carrier-protein] synthase II: oxsm.
14) 3-Oxodecanoyl-[acp] => (3R)-3-Hydroxydecanoyl-[acyl-carrier protein]. (3R)-3-Hydroxydecanoyl-[acyl-carrier protein] + NADP+ <=> 3-Oxodecanoyl-[acp] + NADPH (R04534, EC 2.3.1.85, 1.1.1.-). Catalysed by fatty acid synthase, animal type: fasn; carbonyl reductase 4 / 3-oxoacyl-[acyl-carrier protein] reductase beta subunit: cbr4.
15) (3R)-3-Hydroxydecanoyl-[acyl-carrier protein] => trans-Dec-2-enoyl-[acp]. (3R)-3-Hydroxydecanoyl-[acyl-carrier protein] <=> trans-Dec-2-enoyl-[acp] + H2O (R04535, EC 2.3.1.85, 4.2.1.-). Catalysed by fatty acid synthase, animal type: fasn; 3-hydroxyacyl-thioester dehydratase, animal type: htd2.
16) trans-Dec-2-enoyl-[acp] => Decanoyl-[acp]. Decanoyl-[acp] + NADP+ <=> trans-Dec-2-enoyl-[acp] + NADPH + H+ (R04962, EC 2.3.1.85, 1.3.1.-). Catalysed by fatty acid synthase, animal type: fasn; mitochondrial enoyl-[acyl-carrier protein] reductase / trans-2-enoyl-CoA reductase: mecr.
17) Decanoyl-[acp] + Malonyl-[acyl-carrier protein] => 3-Oxododecanoyl-[acp]. Decanoyl-[acp] + Malonyl-[acyl-carrier protein] <=> 3-Oxododecanoyl-[acp] + CO2 + Acyl-carrier protein (R04963, EC 2.3.1.179, 2.3.1.85). Catalysed by fatty acid synthase, animal type: fasn; 3-oxoacyl-[acyl-carrier-protein] synthase II: oxsm.
18) 3-Oxododecanoyl-[acp] => (3R)-3-Hydroxydodecanoyl-[acyl-carrier protein]. (3R)-3-Hydroxydodecanoyl-[acyl-carrier protein] + NADP+ <=> 3-Oxododecanoyl-[acp] + NADPH + H+ (R04964, EC 2.3.1.85, 1.1.1.-). Catalysed by fatty acid synthase, animal type: fasn; carbonyl reductase 4 / 3-oxoacyl-[acyl-carrier protein] reductase beta subunit: cbr4.
19) (3R)-3-Hydroxydodecanoyl-[acyl-carrier protein] => trans-Dodec-2-enoyl-[acp]. (3R)-3-Hydroxydodecanoyl-[acyl-carrier protein] <=> trans-Dodec-2-enoyl-[acp] + H2O (R04965, EC 2.3.1.85, 4.2.1.-). Catalysed by fatty acid synthase, animal type: fasn; 3-hydroxyacyl-thioester dehydratase, animal type: htd2.
20) trans-Dodec-2-enoyl-[acp] => Dodecanoyl-[acyl-carrier protein]. Dodecanoyl-[acyl-carrier protein] + NADP+ <=> trans-Dodec-2-enoyl-[acp] + NADPH + H+ (R04725, EC 2.3.1.85, 1.3.1.-). Catalysed by fatty acid synthase, animal type: fasn; mitochondrial enoyl-[acyl-carrier protein] reductase / trans-2-enoyl-CoA reductase: mecr.
21) Dodecanoyl-[acyl-carrier protein] + Malonyl-[acyl-carrier protein] => 3-Oxotetradecanoyl-[acp]. Dodecanoyl-[acyl-carrier protein] + Malonyl-[acyl-carrier protein] <=> 3-Oxotetradecanoyl-[acp] + CO2 + Acyl-carrier protein (R04726, EC 2.3.1.179, 2.3.1.85). Catalysed by fatty acid synthase, animal type: fasn; 3-oxoacyl-[acyl-carrier-protein] synthase II: oxsm.
22) 3-Oxotetradecanoyl-[acp] => (3R)-3-Hydroxytetradecanoyl-[acyl-carrier protein]. (3R)-3-Hydroxytetradecanoyl-[acyl-carrier protein] + NADP+ <=> 3-Oxotetradecanoyl-[acp] + NADPH + H+ (R04566, EC 2.3.1.85, 1.1.1.-). Catalysed by fatty acid synthase, animal type: fasn; carbonyl reductase 4 / 3-oxoacyl-[acyl-carrier protein] reductase beta subunit: cbr4.
23) (3R)-3-Hydroxytetradecanoyl-[acyl-carrier protein] => trans-Tetradec-2-enoyl-[acp]. (3R)-3-Hydroxytetradecanoyl-[acyl-carrier protein] <=> trans-Tetradec-2-enoyl-[acp] + H2O (R04568, EC 2.3.1.85, 4.2.1.-). Catalysed by fatty acid synthase, animal type: fasn; 3-hydroxyacyl-thioester dehydratase, animal type: htd2.
24) trans-Tetradec-2-enoyl-[acp] => Tetradecanoyl-[acp]. Tetradecanoyl-[acp] + NADP+ <=> trans-Tetradec-2-enoyl-[acp] + NADPH + H+ (R04967, EC 2.3.1.85, 1.3.1.-). Catalysed by fatty acid synthase, animal type: fasn; mitochondrial enoyl-[acyl-carrier protein] reductase / trans-2-enoyl-CoA reductase: mecr.
25) Tetradecanoyl-[acp] + Malonyl-[acyl-carrier protein] => 3-Oxohexadecanoyl-[acp]. Tetradecanoyl-[acp] + Malonyl-[acyl-carrier protein] <=> 3-Oxohexadecanoyl-[acp] + CO2 + Acyl-carrier protein (R04968, EC 2.3.1.179, 2.3.1.85). Catalysed by fatty acid synthase, animal type: fasn; 3-oxoacyl-[acyl-carrier-protein] synthase II: oxsm.
26) 3-Oxohexadecanoyl-[acp] => (3R)-3-Hydroxypalmitoyl-[acyl-carrier protein]. (3R)-3-Hydroxypalmitoyl-[acyl-carrier protein] + NADP+ <=> 3-Oxohexadecanoyl-[acp] + NADPH + H+ (R04543, EC 2.3.1.85, 1.1.1.-). Catalysed by fatty acid synthase, animal type: fasn; carbonyl reductase 4 / 3-oxoacyl-[acyl-carrier protein] reductase beta subunit: cbr4.
27) (3R)-3-Hydroxypalmitoyl-[acyl-carrier protein] => trans-Hexadec-2-enoyl-[acp]. (3R)-3-Hydroxypalmitoyl-[acyl-carrier protein] <=> trans-Hexadec-2-enoyl-[acp] + H2O (R04544, EC 2.3.1.85, 4.2.1.-). Catalysed by fatty acid synthase, animal type: fasn; 3-hydroxyacyl-thioester dehydratase, animal type: htd2.
28) trans-Hexadec-2-enoyl-[acp] => Hexadecanoyl-[acp]. Hexadecanoyl-[acp] + NADP+ <=> trans-Hexadec-2-enoyl-[acp] + NADPH + H+ (R04970, EC 2.3.1.85, 1.3.1.-). Catalysed by fatty acid synthase, animal type: fasn; mitochondrial enoyl-[acyl-carrier protein] reductase / trans-2-enoyl-CoA reductase: mecr.

[Reaction sequence 2]
1) Palmitoyl-CoA => trans-Hexadec-2-enoyl-CoA. Palmitoyl-CoA + FAD <=> trans-Hexadec-2-enoyl-CoA + FADH2 (R01279, EC 1.3.3.6, 1.3.8.8, 1.3.8.9). Catalysed by acyl-CoA oxidase: acox3 (108938686), acox1 (108940037); long-chain-acyl-CoA dehydrogenase: acadl (108928934); very long chain acyl-CoA dehydrogenase: acadvl (108918781), acadvl (108923151).
2) trans-Hexadec-2-enoyl-CoA <=> (S)-3-Hydroxyhexadecanoyl-CoA. (S)-3-Hydroxyhexadecanoyl-CoA <=> trans-Hexadec-2-enoyl-CoA + H2O (R04738, EC 4.2.1.17). Catalysed by enoyl-CoA hydratase: echs1 (108942687); enoyl-CoA hydratase / 3-hydroxyacyl-CoA dehydrogenase / 3,2-trans-enoyl-CoA isomerase: ehhadh (108928073); enoyl-CoA hydratase / long-chain 3-hydroxyacyl-CoA dehydrogenase: 108922328, hadhaa (108929107).
3) (S)-3-Hydroxyhexadecanoyl-CoA <=> 3-Oxopalmitoyl-CoA. (S)-3-Hydroxyhexadecanoyl-CoA + NAD+ <=> 3-Oxopalmitoyl-CoA + NADH + H+ (R04737, EC 1.1.1.211, 1.1.1.35). Catalysed by 3-hydroxyacyl-CoA dehydrogenase: 108924594, 108924596; enoyl-CoA hydratase / 3-hydroxyacyl-CoA dehydrogenase / 3,2-trans-enoyl-CoA isomerase: ehhadh; enoyl-CoA hydratase / long-chain 3-hydroxyacyl-CoA dehydrogenase: 108922328, hadhaa.
4) 3-Oxopalmitoyl-CoA <=> Tetradecanoyl-CoA + Acetyl-CoA. Tetradecanoyl-CoA + Acetyl-CoA <=> CoA + 3-Oxopalmitoyl-CoA (R03991, EC 2.3.1.16). Catalysed by acetyl-CoA acyltransferase 2: acaa2 (108920128); acetyl-CoA acyltransferase: hadhb (108929413); acetyl-CoA acyltransferase 1: acaa1 (108934024).
5) Tetradecanoyl-CoA => trans-Tetradec-2-enoyl-CoA. Tetradecanoyl-CoA + FAD <=> trans-Tetradec-2-enoyl-CoA + FADH2 (R03990, EC 1.3.3.6, 1.3.8.8, 1.3.8.9). Catalysed by acyl-CoA oxidase: acox3, acox1; long-chain-acyl-CoA dehydrogenase: acadl; very long chain acyl-CoA dehydrogenase: acadvl.
6) trans-Tetradec-2-enoyl-CoA <=> (S)-3-Hydroxytetradecanoyl-CoA. (S)-3-Hydroxytetradecanoyl-CoA <=> trans-Tetradec-2-enoyl-CoA + H2O (R04740, EC 4.2.1.17). Catalysed by enoyl-CoA hydratase: echs1; enoyl-CoA hydratase / 3-hydroxyacyl-CoA dehydrogenase / 3,2-trans-enoyl-CoA isomerase: ehhadh; enoyl-CoA hydratase / long-chain 3-hydroxyacyl-CoA dehydrogenase: 108922328, hadhaa.
7) (S)-3-Hydroxytetradecanoyl-CoA <=> 3-Oxotetradecanoyl-CoA. (S)-3-Hydroxytetradecanoyl-CoA + NAD+ <=> 3-Oxotetradecanoyl-CoA + NADH (R04739, EC 1.1.1.211, 1.1.1.35). Catalysed by 3-hydroxyacyl-CoA dehydrogenase: 108924594, 108924596; enoyl-CoA hydratase / 3-hydroxyacyl-CoA dehydrogenase / 3,2-trans-enoyl-CoA isomerase: ehhadh; enoyl-CoA hydratase / long-chain 3-hydroxyacyl-CoA dehydrogenase: 108922328, hadhaa.
8) 3-Oxotetradecanoyl-CoA <=> Lauroyl-CoA + Acetyl-CoA. Lauroyl-CoA + Acetyl-CoA <=> CoA + 3-Oxotetradecanoyl-CoA (R03858, EC 2.3.1.16). Catalysed by acetyl-CoA acyltransferase 2: acaa2; acetyl-CoA acyltransferase: hadhb; acetyl-CoA acyltransferase 1: acaa1.
9) Lauroyl-CoA => 2-trans-Dodecenoyl-CoA. Lauroyl-CoA + FAD <=> 2-trans-Dodecenoyl-CoA + FADH2 (R03857, EC 1.3.3.6, 1.3.8.8). Catalysed by acyl-CoA oxidase: acox3, acox1; long-chain-acyl-CoA dehydrogenase: acadl.
10) 2-trans-Dodecenoyl-CoA <=> (S)-3-Hydroxydodecanoyl-CoA. (S)-3-Hydroxydodecanoyl-CoA <=> 2-trans-Dodecenoyl-CoA + H2O (R04170, EC 4.2.1.17). Catalysed by enoyl-CoA hydratase: echs1; enoyl-CoA hydratase / 3-hydroxyacyl-CoA dehydrogenase / 3,2-trans-enoyl-CoA isomerase: ehhadh; enoyl-CoA hydratase / long-chain 3-hydroxyacyl-CoA dehydrogenase: 108922328, hadhaa.
11) (S)-3-Hydroxydodecanoyl-CoA <=> 3-Oxododecanoyl-CoA. (S)-3-Hydroxydodecanoyl-CoA + NAD+ <=> 3-Oxododecanoyl-CoA + NADH + H+ (R04741, EC 1.1.1.211, 1.1.1.35). Catalysed by 3-hydroxyacyl-CoA dehydrogenase: 108924594, 108924596; enoyl-CoA hydratase / 3-hydroxyacyl-CoA dehydrogenase / 3,2-trans-enoyl-CoA isomerase: ehhadh; enoyl-CoA hydratase / long-chain 3-hydroxyacyl-CoA dehydrogenase: 108922328, hadhaa.
12) 3-Oxododecanoyl-CoA <=> Decanoyl-CoA + Acetyl-CoA. Decanoyl-CoA + Acetyl-CoA <=> CoA + 3-Oxododecanoyl-CoA (R04742, EC 2.3.1.16). Catalysed by acetyl-CoA acyltransferase 2: acaa2; acetyl-CoA acyltransferase: hadhb; acetyl-CoA acyltransferase 1: acaa1.
13) Decanoyl-CoA => trans-Dec-2-enoyl-CoA. Decanoyl-CoA + FAD <=> trans-Dec-2-enoyl-CoA + FADH2 (R04754, EC 1.3.3.6, 1.3.8.8). Catalysed by acyl-CoA oxidase: acox3, acox1; long-chain-acyl-CoA dehydrogenase: acadl.
14) trans-Dec-2-enoyl-CoA <=> (S)-Hydroxydecanoyl-CoA. (S)-Hydroxydecanoyl-CoA <=> trans-Dec-2-enoyl-CoA + H2O (R04744, EC 4.2.1.17). Catalysed by enoyl-CoA hydratase: echs1; enoyl-CoA hydratase / 3-hydroxyacyl-CoA dehydrogenase / 3,2-trans-enoyl-CoA isomerase: ehhadh; enoyl-CoA hydratase / long-chain 3-hydroxyacyl-CoA dehydrogenase: 108922328, hadhaa.
15) (S)-Hydroxydecanoyl-CoA <=> 3-Oxodecanoyl-CoA. (S)-Hydroxydecanoyl-CoA + NAD+ <=> 3-Oxodecanoyl-CoA + NADH + H+ (R04743, EC 1.1.1.211, 1.1.1.35). Catalysed by 3-hydroxyacyl-CoA dehydrogenase: 108924594, 108924596; enoyl-CoA hydratase / 3-hydroxyacyl-CoA dehydrogenase / 3,2-trans-enoyl-CoA isomerase: ehhadh; enoyl-CoA hydratase / long-chain 3-hydroxyacyl-CoA dehydrogenase: 108922328, hadhaa.
16) 3-Oxodecanoyl-CoA <=> Octanoyl-CoA + Acetyl-CoA. Octanoyl-CoA + Acetyl-CoA <=> CoA + 3-Oxodecanoyl-CoA (R03778, EC 2.3.1.16). Catalysed by acetyl-CoA acyltransferase 2: acaa2; acetyl-CoA acyltransferase: hadhb; acetyl-CoA acyltransferase 1: acaa1.
17) Octanoyl-CoA => trans-Oct-2-enoyl-CoA. Octanoyl-CoA + FAD <=> trans-Oct-2-enoyl-CoA + FADH2 (R03777, EC 1.3.3.6, 1.3.8.8). Catalysed by acyl-CoA oxidase: acox3, acox1; long-chain-acyl-CoA dehydrogenase: acadl.
18) trans-Oct-2-enoyl-CoA <=> (S)-3-Hydroxyoctanoyl-CoA. (S)-3-Hydroxyoctanoyl-CoA <=> trans-Oct-2-enoyl-CoA + H2O (R04746, EC 4.2.1.17). Catalysed by enoyl-CoA hydratase: echs1; enoyl-CoA hydratase / 3-hydroxyacyl-CoA dehydrogenase / 3,2-trans-enoyl-CoA isomerase: ehhadh; enoyl-CoA hydratase / long-chain 3-hydroxyacyl-CoA dehydrogenase: 108922328, hadhaa.
19) (S)-3-Hydroxyoctanoyl-CoA <=> 3-Oxooctanoyl-CoA. (S)-3-Hydroxyoctanoyl-CoA + NAD+ <=> 3-Oxooctanoyl-CoA + NADH + H+ (R04745, EC 1.1.1.211, 1.1.1.35). Catalysed by 3-hydroxyacyl-CoA dehydrogenase: 108924594, 108924596; enoyl-CoA hydratase / 3-hydroxyacyl-CoA dehydrogenase / 3,2-trans-enoyl-CoA isomerase: ehhadh; enoyl-CoA hydratase / long-chain 3-hydroxyacyl-CoA dehydrogenase: 108922328, hadhaa.
20) 3-Oxooctanoyl-CoA <=> Hexanoyl-CoA + Acetyl-CoA. Hexanoyl-CoA + Acetyl-CoA <=> CoA + 3-Oxooctanoyl-CoA (R04747, EC 2.3.1.16). Catalysed by acetyl-CoA acyltransferase 2: acaa2; acetyl-CoA acyltransferase: hadhb; acetyl-CoA acyltransferase 1: acaa1.
21) Hexanoyl-CoA => trans-Hex-2-enoyl-CoA. Hexanoyl-CoA + FAD <=> trans-Hex-2-enoyl-CoA + FADH2 (R04751, EC 1.3.3.6, 1.3.8.1, 1.3.8.5, 1.3.8.8). Catalysed by acyl-CoA oxidase: acox3, acox1; butyryl-CoA dehydrogenase: acads (108930016); long-chain-acyl-CoA dehydrogenase: acadl; short-chain 2-methylacyl-CoA dehydrogenase: acadsb (108939566).
22) trans-Hex-2-enoyl-CoA <=> (S)-Hydroxyhexanoyl-CoA. (S)-Hydroxyhexanoyl-CoA <=> trans-Hex-2-enoyl-CoA + H2O (R04749, EC 4.2.1.17). Catalysed by enoyl-CoA hydratase: echs1; enoyl-CoA hydratase / 3-hydroxyacyl-CoA dehydrogenase / 3,2-trans-enoyl-CoA isomerase: ehhadh; enoyl-CoA hydratase / long-chain 3-hydroxyacyl-CoA dehydrogenase: 108922328, hadhaa.
23) (S)-Hydroxyhexanoyl-CoA <=> 3-Oxohexanoyl-CoA. (S)-Hydroxyhexanoyl-CoA + NAD+ <=> 3-Oxohexanoyl-CoA + NADH + H+ (R04748, EC 1.1.1.211, 1.1.1.35). Catalysed by 3-hydroxyacyl-CoA dehydrogenase: 108924594, 108924596; enoyl-CoA hydratase / 3-hydroxyacyl-CoA dehydrogenase / 3,2-trans-enoyl-CoA isomerase: ehhadh; enoyl-CoA hydratase / long-chain 3-hydroxyacyl-CoA dehydrogenase: 108922328, hadhaa.

Name of this pathway: Fatty acid metabolism - Scleropages formosus (Asian bonytongue)
KEGG pathway sfm01212
Class: Pathway map
